One subsystem of AGORA2 Streptococcus agalactiae MRI Z1 211, a genome-scale metabolic model of Streptococcus agalactiae MRI Z1 211, version 2.01: 12 reactions and 15 genes.

- D-Erythrose 4-phosphate + H2O + Phosphoenolpyruvate -> 2-Dehydro-3-deoxy-D-arabino-heptonate 7-phosphate + phosphate in the cytosol. 3-deoxy-D-arabino-heptulosonate 7-phosphate synthetase (EC 4.1.2.15), encoded by unknown genes and SAG0159_RS113145.
- 2-Dehydro-3-deoxy-D-arabino-heptonate 7-phosphate -> 3-Dehydroquinate + phosphate in the cytosol. 3-dehydroquinate synthase (EC 4.2.3.4), encoded by WP_001195735.1 or SAG0159_RS111755.
- 3-Dehydroquinate -> 3-Dehydroshikimate + H2O in the cytosol. 3-dehydroquinate dehydratase, irreversible (EC 4.2.1.10), encoded by SAG0159_RS111760.
- 3-Dehydroshikimate + H+ + NADPH <-> NADP+ + Shikimate in the cytosol. shikimate dehydrogenase (EC 1.1.1.25), encoded by SAG0159_RS113115 or WP_001086864.1.
- ATP + Shikimate -> ADP + H+ + Shikimate 5-phosphate in the cytosol. shikimate kinase (EC 2.7.1.71), encoded by 1154874.3.1201_1.peg.
- Phosphoenolpyruvate + Shikimate 5-phosphate <-> 5-O-(1-Carboxyvinyl)-3-phosphoshikimate + phosphate in the cytosol. 3-phosphoshikimate 1-carboxyvinyltransferase (EC 2.5.1.19), encoded by 1154874.3.1200.peg.
- 5-O-(1-Carboxyvinyl)-3-phosphoshikimate -> chorismate + phosphate in the cytosol. chorismate synthase (EC 4.2.3.5), encoded by 1154874.3.1963.peg.
- chorismate -> Prephenate in the cytosol. chorismate mutase (EC 5.4.99.5), encoded by 1154874.3.431_10.peg.
- L-Arogenate + Oxaloacetate <-> L-aspartate + Prephenate in the cytosol. L-arogenate:2-oxoglutarate aminotransferase (EC 2.6.1.57), encoded by 1154874.3.1362_18.peg or 1154874.3.445_21.peg.
- 2 L-dopa + 2 2-Oxoglutarate <-> 2 3-(4-hydroxyphenyl)pyruvate + 2 L-glutamate + O2 in the cytosol. 3,4-Dihydroxy-L-phenylalanine:2-oxoglutarate aminotransferase, encoded by serC.
- 2-Oxoglutarate + L-phenylalanine <-> L-glutamate + keto-phenylpyruvate in the cytosol. Phenylalanine Transaminase (EC 2.6.1.1, 2.6.1.42, 2.6.1.5, 2.6.1.57, 2.6.1.58, 2.6.1.9), encoded by 1154874.3.1362_18.peg or 1154874.3.445_21.peg.
- H+ + L-phenylalanine -> CO2 + 2-phenylethanamine in the cytosol. L-Phenylalanine Carboxy-Lyase (EC 4.1.1.28, 4.1.1.53), encoded by SAG0159_RS117305 or WP_000019267.1.

Subsystem: Phenylalanine metabolism